One subsystem of AGORA2 Dorea nov ERR2230118, a genome-scale metabolic model of Dorea nov ERR2230118, version 2.01: 7 reactions and 13 genes.

reaction | equation | compartment | EC | gene rule | PMID
Formate Dehydrogenase | Formate + NAD+ => CO2 + NADH | cytosol | 1.2.1.2 | ERR2230118.contigs.RAST.CDS.102 | -
Glyoxylate Oxidase | glyoxylate + H2O + NAD+ => 2 H+ + NADH + oxalate(2-) | cytosol | - | ERR2230118.contigs.RAST.CDS.768 | -
lacaldehyde reductase (S-propane-1,2-diol forming) | H+ + (S)-lactaldehyde + NADH <=> (S)-propane-1,2-diol + NAD+ | cytosol | 1.1.1.77 | ERR2230118.contigs.RAST.CDS.3340 | -
Phosphoglycolate Phosphatase | 2-phosphonatoglycolate(3-) + H2O => glycolate + phosphate | cytosol | 3.1.3.18 | ERR2230118.contigs.RAST.CDS.992 or ERR2230118.contigs.RAST.CDS.1697 | -
L(+)-tartrate dehydratase | L-tartrate => H2O + Oxaloacetate | cytosol | 4.2.1.32 | (ERR2230118.contigs.RAST.CDS.2314 or ERR2230118.contigs.RAST.CDS.146 or ERR2230118.contigs.RAST.CDS.65) or (ERR2230118.contigs.RAST.CDS.2313 or ERR2230118.contigs.RAST.CDS.64 or ERR2230118.contigs.RAST.CDS.147) | -
tartronate semialdehyde reductase irreversible | 2-Hydroxy-3-oxopropanoate + H+ + NADH => D-glycerate + NAD+ | cytosol | - | ERR2230118.contigs.RAST.CDS.1073 or ERR2230118.contigs.RAST.CDS.934 | -
tartronate semialdehyde reductase, NADP | 2-Hydroxy-3-oxopropanoate + H+ + NADPH <=> D-glycerate + NADP+ | cytosol | 1.1.1.60 | ERR2230118.contigs.RAST.CDS.934 or ERR2230118.contigs.RAST.CDS.1073 | -

Subsystem: Glyoxylate and dicarboxylate metabolism